One subsystem of AGORA2 Streptococcus pneumoniae GA02270, a genome-scale metabolic model of Streptococcus pneumoniae GA02270, version 2.01: 4 reactions and 4 genes.

1. Adenine Phosphoribosyltransferase, EC 2.4.2.7, 2.4.2.8
   Adenine + 5-Phospho-alpha-D-ribose 1-diphosphate -> AMP + Diphosphate  (cytosol)
   Genes: CN58_RS11020
   Rhea 16612; KEGG R00190; MetaNetX MNXR95482

2. Guanine Phosphoribosyltransferase, EC 2.4.2.22, 2.4.2.7, 2.4.2.8
   Guanine + 5-Phospho-alpha-D-ribose 1-diphosphate -> GMP + Diphosphate  (cytosol)
   Genes: CN58_RS14590
   Rhea 25427; KEGG R01229; MetaNetX MNXR100409

3. Hypoxanthine Phosphoribosyltransferase (Hypoxanthine), EC 2.4.2.8
   Hypoxanthine + 5-Phospho-alpha-D-ribose 1-diphosphate -> IMP + Diphosphate  (cytosol)
   Genes: CN58_RS14590
   Rhea 17976; KEGG R01132; MetaNetX MNXR100752

4. uracil phosphoribosyltransferase, EC 2.4.2.9
   5-Phospho-alpha-D-ribose 1-diphosphate + uracil -> Diphosphate + UMP  (cytosol)
   Genes: (CN58_RS07225 or CN58_RS09685) and CN58_RS09685
   KEGG R00966; MetaNetX MNXR105142

Genes: CN58_RS11020, CN58_RS14590, CN58_RS07225, CN58_RS09685

Subsystem: Nucleotide salvage pathway